Vitamin B6 metabolism in Lactobacillus delbrueckii subsp bulgaricus ATCC 11842
Subsystem of AGORA2 Lactobacillus delbrueckii subsp bulgaricus ATCC 11842, a genome-scale metabolic model of Lactobacillus delbrueckii subsp bulgaricus ATCC 11842, version 2.01. It holds 5 reactions and 4 genes.
Reactions are grouped by the subsystem they have in other AGORA2 strains.

1. O-Phospho-4-hydroxy-L-threonine:2-oxoglutarate aminotransferase, EC 2.6.1.52
   L-glutamate + 2-Oxo-3-hydroxy-4-phosphobutanoate ⇌ 2-Oxoglutarate + O-Phospho-4-hydroxy-L-threonine  (cytoplasm)
   Genes: 390333.7.937.peg

2. 4-Hydroxy-L-threonine synthase, EC 4.2.3.1
   H2O + O-Phospho-4-hydroxy-L-threonine → 4-Hydroxy-L-threonine + phosphate  (cytoplasm)
   Genes: 390333.10.peg.1614

3. Pyridoxamine Kinase, EC 2.7.1.35
   ATP + Pyridoxamine → ADP + H+ + Pyridoxamine 5-phosphate  (cytoplasm)
   Genes: 390333.10.peg.36

4. Pyridoxal Kinase, EC 2.7.1.35
   ATP + Pyridoxal → ADP + H+ + Pyridoxal 5-phosphate  (cytoplasm)
   Genes: 390333.7.37_11.peg

5. Pyridoxine Kinase, EC 2.7.1.35
   ATP + Pyridoxine → ADP + H+ + Pyridoxine 5-phosphate  (cytoplasm)
   Genes: 390333.10.peg.36

Genes: 390333.10.peg.1614, 390333.7.937.peg, 390333.10.peg.36, 390333.7.37_11.peg